EMBL GEMs Abiotrophia defectiva ATCC 49176: Reactions with no subsystem
Organism: Abiotrophia defectiva ATCC 49176
13 reactions and 8 genes.

1. Alcohol dehydrogenase (propanol) (ALCD3), EC 1.1.1.202
   Nicotinamide adenine dinucleotide + 1-Propanol <-> H+ + Nicotinamide adenine dinucleotide - reduced + Propanal  (cytosol)
   Genes: FOC79_RS06295

2. LL-diaminopimelate aminotransferase (DAPNH4T), EC 2.6.1.83
   LL-2,6-Diaminoheptanedioate + 2-Oxoglutarate -> L-Glutamate + H+ + H2O + 2,3,4,5-Tetrahydrodipicolinate  (cytosol)

3. Biomass reaction (Growth)
   0.000215957 10-Formyltetrahydrofolate + 0.497466 L-Alanine + 0.000215957 S-Adenosyl-L-methionine + 0.286451 L-Arginine + 0.233442 L-Asparagine + 0.233442 L-Aspartate + 52.4155 ATP + 0.00504062 Calcium + 0.00504062 Chloride + 0.000557809 Coenzyme A + 9.68419e-05 Co2+ + 0.129292 CTP + 0.000686609 Cu2+ + 0.0886878 L-Cysteine + 0.0253397 DATP + 0.0261638 DCTP + 0.0261638 DGTP + 0.0253397 DTTP + 0.000215957 Flavin adenine dinucleotide oxidized + 0.00650293 Fe2+ + 0.00756142 Fe3+ + 0.254849 L-Glutamine + 0.254849 L-Glutamate + 0.59329 Glycine + 0.208303 GTP + 47.0666 H2O + 0.0917461 L-Histidine + 0.281354 L-Isoleucine + 0.189029 Potassium + 0.436303 L-Leucine + 0.332324 L-Lysine + 0.148832 L-Methionine + 0.00840103 Magnesium + 0.000215957 5,10-Methylenetetrahydrofolate + 0.000669178 Mn2+ + 9.68419e-05 Menaquinol 8 + 0.00177318 Nicotinamide adenine dinucleotide + 0.000432883 Nicotinamide adenine dinucleotide phosphate + 0.179414 L-Phenylalanine + 0.214074 L-Proline + 0.000215957 Pyridoxal 5'-phosphate + 0.000215957 Riboflavin + 0.208977 L-Serine + 0.004201 Sulfate + 0.000215957 5,6,7,8-Tetrahydrofolate + 0.000215957 Thiamine diphosphate + 0.245675 L-Threonine + 0.0550478 L-Tryptophan + 0.133541 L-Tyrosine + 0.0968419 Undecaprenyl-diphospho-N-acetylmuramoyl-(N-acetylglucosamine)-L-ala-D-glu-meso-2,6-diaminopimeloyl-D-ala-D-ala + 0.139553 UTP + 0.409798 L-Valine + 0.000330231 Zinc -> 52.2462 ADP + 52.2462 H+ + 52.242 Phosphate + 0.749462 Diphosphate  (cytosol)

4. NAD(P)H-flavin oxidoreductase (FLDO), EC 1.5.1.39
   Reduced FMN + Nicotinamide adenine dinucleotide phosphate -> FMN + H+ + Nicotinamide adenine dinucleotide phosphate - reduced  (cytosol)
   Genes: FOC79_RS05685

5. IMP cyclohydrolase (ICH), EC 3.5.4.10
   5-Formamido-1-(5-phospho-D-ribosyl)imidazole-4-carboxamide -> H2O + IMP  (cytosol)
   Genes: purH

6. 3-ketoacyl-CoA thiolase (KAT2), EC 2.3.1.9
   3-Oxohexanoyl-CoA + Coenzyme A -> Acetyl-CoA + Butanoyl-CoA  (cytosol)

7. Hydroxymethylglutaryl CoA synthase (ir) (HMGCOASi), EC 2.3.3.10
   Acetoacetyl-CoA + Acetyl-CoA + H2O -> Coenzyme A + H+ + Hydroxymethylglutaryl CoA C27H39N7O20P3S  (cytosol)
   Genes: FOC79_RS01460

8. Hydroxymethylglutaryl CoA reductase (ir) (HMGCOARi), EC 1.1.1.34
   2 H+ + 2 Nicotinamide adenine dinucleotide phosphate - reduced + Hydroxymethylglutaryl CoA C27H39N7O20P3S -> Coenzyme A + 2 Nicotinamide adenine dinucleotide phosphate + R Mevalonate  (cytosol)
   Genes: FOC79_RS01465

9. Nicotinate phosphoribosyltransferase (NCTPPRT)
   Nicotinate D-ribonucleotide + Diphosphate <-> H+ + Nicotinate + 5-Phospho-alpha-D-ribose 1-diphosphate  (cytosol)

10. Phosphoglycerate mutase (PGM_1), EC 5.4.2.12
   3-Phospho-D-glycerate <-> D-Glycerate 2-phosphate  (cytosol)
   Genes: FOC79_RS00605 or gpmI

11. SCYSSL (SCYSSL_1)
   2 Reduced glutathione + S-Sulfo-L-cysteine <-> L-Cysteine + Oxidized glutathione + H+ + Sulfite  (cytosol)

12. O succinylhomoserine lyase  L cysteine (SHSL1_1)
   L-Cysteine + O-Succinyl-L-homoserine -> H+ + Succinate + L Cystathionine  (cytosol)
   Genes: FOC79_RS02670

13. Cystathionine b lyase (CYSTL_1)
   H2O + L Cystathionine -> L-Homocysteine + Ammonium + Pyruvate  (cytosol)